One subsystem of Btheta (Unsaif/metabolic_modelling_advancements), a genome-scale metabolic model of Bacteroides thetaiotaomicron: 3 reactions and 2 genes.
The model file names no subsystems; reactions are grouped by the subsystem or pathway that their identifiers have in BiGG, VMH, KEGG or MetaCyc, so a group may be only a fragment of its pathway.

1. B-ketoacyl synthetase (octadecanoate), EC 2.3.1.41
   Acetyl-CoA + 23 H+ + 8 Malonyl-CoA + 16 NADPH -> 8 CO2 + 9 CoA + 7 H2O + 16 NADP+ + Octadecanoate (n-C18:0)  (cytosol)
   Genes: NP_809035.1 and NP_812270.1

2. B-ketoacyl synthetase (n-C18:1)
   Acetyl-CoA + 22 H+ + 8 Malonyl-CoA + 15 NADPH -> 8 CO2 + 9 CoA + 7 H2O + 15 NADP+ + Octadecenoate (n-C18:1)  (cytosol)
   Genes: NP_809035.1 and NP_812270.1

3. B-ketoacyl synthetase (n-C16:1)
   Acetyl-CoA + 19 H+ + 7 Malonyl-CoA + 13 NADPH -> 7 CO2 + 8 CoA + 6 H2O + Hexadecenoate (n-C16:1) + 13 NADP+  (cytosol)
   Genes: NP_809035.1 and NP_812270.1

Genes: NP_809035.1, NP_812270.1

Subsystem: Fatty acid synthesis